A KEGG organism pathway
Organism: Ureaplasma urealyticum (Prokaryotes > Bacteria > Mycoplasmatota > Ureaplasma)
Projected from a reference pathway through KEGG orthologs, so not all of it need apply to this organism.

Reactions:
L-Glutamate <=> L-Glutamyl-tRNA(Glu). tRNA(Glu) + L-Glutamate + ATP <=> L-Glutamyl-tRNA(Glu) + Diphosphate + AMP (R05578, EC 6.1.1.17, 6.1.1.24). Catalysed by glutamyl-tRNA synthetase: gltX (UUR10_0704).
2-Phosphoglycolate <=> Glycolate. 2-Phosphoglycolate + H2O <=> Glycolate + Orthophosphate (R01334, EC 3.1.3.18). Catalysed by phosphoglycolate phosphatase: UUR10_0128.
5-Amino-6-(5'-phospho-D-ribitylamino)uracil <=> 5-Amino-6-(1-D-ribitylamino)uracil. 5-Amino-6-(5'-phospho-D-ribitylamino)uracil + H2O <=> 5-Amino-6-(1-D-ribitylamino)uracil + Orthophosphate (R07280, EC 3.1.3.104). Catalysed by 5-amino-6-(5-phospho-D-ribitylamino)uracil phosphatase: UUR10_0165.
Riboflavin <=> FMN. ATP + Riboflavin <=> ADP + FMN (R00549, EC 2.7.1.26). Catalysed by riboflavin kinase / FMN adenylyltransferase: UUR10_0362.
FMN <=> FAD. ATP + FMN <=> Diphosphate + FAD (R00161, EC 2.7.7.2). Catalysed by riboflavin kinase / FMN adenylyltransferase: UUR10_0362.
D-Mannose 6-phosphate <=> D-Mannose 1-phosphate (R01818, EC 5.4.2.8). Catalysed by phosphomannomutase: UUR10_0621.
4-(Cytidine 5'-diphospho)-2-C-methyl-D-erythritol <=> 2-Phospho-4-(cytidine 5'-diphospho)-2-C-methyl-D-erythritol. 4-(Cytidine 5'-diphospho)-2-C-methyl-D-erythritol + ATP <=> 2-Phospho-4-(cytidine 5'-diphospho)-2-C-methyl-D-erythritol + ADP (R05634, EC 2.7.1.148). Catalysed by 4-diphosphocytidyl-2-C-methyl-D-erythritol kinase: UUR10_0705.
Anthraniloyl-CoA <=> 2-Methylquinolin-4-ol. Anthraniloyl-CoA + 2 Malonyl-CoA <=> 2-Methylquinolin-4-ol + 3 CO2 + 3 CoA (R12049, EC 2.3.1.-). Catalysed by acyl carrier protein: UUR10_0585.
L-Methionine <=> S-Adenosyl-L-methionine. Orthophosphate + Diphosphate + S-Adenosyl-L-methionine <=> ATP + L-Methionine + H2O (R00177, EC 2.5.1.6). Catalysed by S-adenosylmethionine synthetase: metK (UUR10_0456).
Pyruvate <=> Phosphoenolpyruvate. ATP + Pyruvate <=> ADP + Phosphoenolpyruvate (R00200, EC 2.7.1.40). Catalysed by pyruvate kinase: pyk (UUR10_0177).
3-Phospho-D-glycerate <=> 3-Phospho-D-glyceroyl phosphate. ATP + 3-Phospho-D-glycerate <=> ADP + 3-Phospho-D-glyceroyl phosphate (R01512, EC 2.7.2.3). Catalysed by phosphoglycerate kinase: pgk (UUR10_0277).
2-Phospho-D-glycerate <=> Phosphoenolpyruvate. 2-Phospho-D-glycerate <=> Phosphoenolpyruvate + H2O (R00658, EC 4.2.1.11). Catalysed by enolase 1/2/3: eno (UUR10_0175).
2-Phospho-D-glycerate <=> 3-Phospho-D-glycerate (R01518, EC 5.4.2.12). Catalysed by 2,3-bisphosphoglycerate-independent phosphoglycerate mutase: gpmI (UUR10_0173).
Links Triacylglycerol and 1,2-Diacyl-sn-glycerol. Triacylglycerol + H2O <=> 1,2-Diacyl-sn-glycerol + Fatty acid (R02250, EC 3.1.1.3). Catalysed by triacylglycerol lipase: UUR10_0021.
Phosphatidate <=> CDP-diacylglycerol. CTP + Phosphatidate <=> Diphosphate + CDP-diacylglycerol (R01799, EC 2.7.7.41). Catalysed by phosphatidate cytidylyltransferase: cdsA (UUR10_0593).
Phosphatidate <=> 1-Acyl-sn-glycerol 3-phosphate. Phosphatidate + CoA <=> 1-Acyl-sn-glycerol 3-phosphate + Acyl-CoA (R02241, EC 2.3.1.51). Catalysed by 1-acyl-sn-glycerol-3-phosphate acyltransferase: UUR10_0351.
sn-Glycerol 3-phosphate <=> Glycerone phosphate. sn-Glycerol 3-phosphate + NAD+ <=> Glycerone phosphate + NADH + H+ (R00842, EC 1.1.1.94). Catalysed by glycerol-3-phosphate dehydrogenase (NAD(P)+): UUR10_0425.
sn-Glycerol 3-phosphate <=> Glycerone phosphate. sn-Glycerol 3-phosphate + NADP+ <=> Glycerone phosphate + NADPH + H+ (R00844, EC 1.1.1.94). Catalysed by glycerol-3-phosphate dehydrogenase (NAD(P)+): UUR10_0425.
sn-Glycerol 3-phosphate <=> 1-Acyl-sn-glycerol 3-phosphate. Acyl phosphate + sn-Glycerol 3-phosphate <=> 1-Acyl-sn-glycerol 3-phosphate + Orthophosphate (R12241, EC 2.3.1.275). Catalysed by acyl phosphate:glycerol-3-phosphate acyltransferase: UUR10_0448.
D-Ribulose 5-phosphate <=> D-Xylulose 5-phosphate (R01529, EC 5.1.3.1). Catalysed by ribulose-phosphate 3-epimerase: UUR10_0491.
D-Fructose 6-phosphate <=> D-Fructose 1,6-bisphosphate. ATP + D-Fructose 6-phosphate <=> ADP + D-Fructose 1,6-bisphosphate (R00756, EC 2.7.1.11). Catalysed by 6-phosphofructokinase 1: UUR10_0176.
D-Fructose 1,6-bisphosphate <=> Glycerone phosphate + D-Glyceraldehyde 3-phosphate (R01068, EC 4.1.2.13). Catalysed by fructose-bisphosphate aldolase, class II: fba (UUR10_0701).
D-Glyceraldehyde 3-phosphate <=> Glycerone phosphate (R01015, EC 5.3.1.1). Catalysed by triosephosphate isomerase (TIM): tpiA (UUR10_0172).
D-Glyceraldehyde 3-phosphate + D-Fructose 6-phosphate <=> D-Erythrose 4-phosphate + D-Xylulose 5-phosphate. D-Fructose 6-phosphate + D-Glyceraldehyde 3-phosphate <=> D-Erythrose 4-phosphate + D-Xylulose 5-phosphate (R01067, EC 2.2.1.1). Catalysed by transketolase: tkt (UUR10_0690).
D-Glyceraldehyde 3-phosphate + Sedoheptulose 7-phosphate <=> D-Xylulose 5-phosphate + D-Ribose 5-phosphate. Sedoheptulose 7-phosphate + D-Glyceraldehyde 3-phosphate <=> D-Ribose 5-phosphate + D-Xylulose 5-phosphate (R01641, EC 2.2.1.1). Catalysed by transketolase: tkt.
D-Ribose 5-phosphate <=> 5-Phospho-alpha-D-ribose 1-diphosphate. ATP + D-Ribose 5-phosphate <=> AMP + 5-Phospho-alpha-D-ribose 1-diphosphate (R01049, EC 2.7.6.1). Catalysed by ribose-phosphate pyrophosphokinase: prs (UUR10_0183).
D-Ribose 5-phosphate <=> D-Ribulose 5-phosphate (R01056, EC 5.3.1.6). Catalysed by ribose 5-phosphate isomerase B: UUR10_0006.
Aminofructose 6-phosphate <=> Iminoerythrose 4-phosphate. Aminofructose 6-phosphate + D-Ribose 5-phosphate <=> Iminoerythrose 4-phosphate + Sedoheptulose 7-phosphate (R06590, EC 2.2.1.1). Catalysed by transketolase: tkt.
AMP <=> ADP. ATP + AMP <=> 2 ADP (R00127, EC 2.7.4.3). Catalysed by adenylate kinase: UUR10_0246.
Xanthosine 5'-phosphate <=> Xanthine. Xanthosine 5'-phosphate + Diphosphate <=> Xanthine + 5-Phospho-alpha-D-ribose 1-diphosphate (R02142, EC 2.4.2.8). Catalysed by hypoxanthine phosphoribosyltransferase: hpt (UUR10_0112).
Xanthosine 5'-phosphate <=> Xanthosine. Xanthosine 5'-phosphate + H2O <=> Xanthosine + Orthophosphate (R02719, EC 3.1.3.5). Catalysed by 2',3'-cyclic-nucleotide 2'-phosphodiesterase / 3'-nucleotidase / 5'-nucleotidase: UUR10_0061.
Xanthosine <=> Xanthine. Xanthosine + Orthophosphate <=> Xanthine + alpha-D-Ribose 1-phosphate (R02297, EC 2.4.2.1). Catalysed by purine-nucleoside phosphorylase: deoD (UUR10_0279).
L-Asparagine <=> L-Aspartate. ATP + L-Aspartate + Ammonia <=> AMP + Diphosphate + L-Asparagine (R00483, EC 6.3.1.1). Catalysed by aspartate--ammonia ligase: asnA (UUR10_0372).
Apo-[acyl-carrier protein] <=> Acyl-carrier protein. CoA + Apo-[acyl-carrier protein] <=> Adenosine 3',5'-bisphosphate + Acyl-carrier protein (R01625, EC 2.7.8.7). Catalysed by holo-[acyl-carrier protein] synthase: acpS (UUR10_0436).

Other genes on the map:
plsX (UUR10_0197): fatty acid/phospholipid synthesis protein PlsX [K03621; EC 2.3.1.274]

This pathway is Biosynthesis of secondary metabolites - Ureaplasma urealyticum.
KEGG pathway uue01110
Class: Pathway map
